One subsystem of Model Exported from COBRA Toolbox (emilpaulitz/PCM), a genome-scale metabolic model of Arabidopsis thaliana: 5 reactions and 3 genes.

1. ATP:dTDP phosphotransferase, EC 2.7.4.6
   Adenosine 5-triphosphate + H+, proton + dTDP ⇌ Adenosine 5-diphosphate + dTTP  (chloroplast)
   Genes: NDPK3 [At4g11010] or NDPK2 [At5g63310] or AT4G23900 [At4g23900]

2. ATP:dTMP phosphotransferase, EC 2.7.4.12, 2.7.4.9
   Adenosine 5-triphosphate + H+, proton + dTMP → Adenosine 5-diphosphate + dTDP  (chloroplast)
   Note: Imported from aragem model, gpr from Uniprot

3. dUTP nucleotidohydrolase, EC 3.6.1.23
   H2O, water + H+, proton + dUTP → Diphosphate, Pyrophosphate + dUMP  (chloroplast)
   Genes: unknown gene
   Note: Evidence and GPR from Uniprot or BRENDA

4. UTP:formate 2'-oxidoreductase, EC 1.1.98.6
   Formate + Uridine triphosphate + H+, proton → H2O, water + CO2, carbon dioxide + dUTP  (chloroplast)
   Note: Evidence and GPR from Uniprot or BRENDA

5. dCTP aminohydrolase, EC 3.5.4.13
   H2O, water + dCTP → Ammonia + 3 H+, proton + dUTP  (chloroplast)
   Note: Evidence and GPR from Uniprot or BRENDA

Subsystem: MetaCyc:pyrimidine deoxyribonucleotides de novo biosynthesis II